AGORA2 Megasphaera nov ERR1022370: Glutathione metabolism
Organism: Megasphaera nov ERR1022370
4 reactions and 6 genes.
Reactions are grouped by the subsystem they have in other AGORA2 strains.

1. (5-Glutamyl)-peptide:amino-acid 5-glutamyltransferase (5GLUP5T1), EC 2.3.2.2
   L-3-Cyanoalanine + L-glutamate + proton <-> gamma-Glutamyl-beta-cyanoalanine + Water  (cytoplasm)
   Genes: ERR1022370.contigs.RAST.CDS.2104 or ERR1022370.contigs.RAST.CDS.386
   MetaNetX MNXR74185

2. (5-Glutamyl)-peptide:amino-acid 5-glutamyltransferase (5GLUP5T2), EC 2.3.2.2
   L-3-Cyanoalanine + L-glutamate + 2 proton -> gamma-Glutamyl-3-aminopropiononitrile + Carbon dioxide + Water  (cytoplasm)
   Genes: ERR1022370.contigs.RAST.CDS.2104 or ERR1022370.contigs.RAST.CDS.386
   MetaNetX MNXR79647

3. Alanyl Aminopeptidase (Cys-Gly) (AMPTASECG), EC 3.4.11.1, 3.4.11.2, 3.4.11.23, 3.4.13.-, 3.4.13.18
   L-cysteinylglycine + Water -> L-cysteine + Glycine  (cytoplasm)
   Genes: ERR1022370.contigs.RAST.CDS.171 or ERR1022370.contigs.RAST.CDS.1751 or ERR1022370.contigs.RAST.CDS.1922 or ERR1022370.contigs.RAST.CDS.942
   Rhea 28786; KEGG R00899; MetaNetX MNXR95828

4. Gamma-glutamyltransferase (GGTA), EC 2.3.2.2
   L-cysteinylglycine + L-glutamate -> Reduced glutathione + Water  (cytoplasm)
   Genes: ERR1022370.contigs.RAST.CDS.2104 or ERR1022370.contigs.RAST.CDS.386
   MetaNetX MNXR31648

Genes: ERR1022370.contigs.RAST.CDS.2104, ERR1022370.contigs.RAST.CDS.386, ERR1022370.contigs.RAST.CDS.171, ERR1022370.contigs.RAST.CDS.1751, ERR1022370.contigs.RAST.CDS.1922, ERR1022370.contigs.RAST.CDS.942